Fructose and mannose metabolism in an organism or community that the file does not name
Subsystem of bin.1.orig (franciscozorrilla/metaGEM), a genome-scale metabolic model of an organism or community that the file does not name. It holds 3 reactions and 4 genes.
The model file names no subsystems; reactions are grouped by the subsystem or pathway that their identifiers have in BiGG, VMH, KEGG or MetaCyc, so a group may be only a fragment of its pathway.

reaction | equation | compartment | EC | gene rule | PMID
D Fructose 1 phosphate D glyceraldehyde 3 phosphate lyase | D-Fructose 1-phosphate ⇌ Dihydroxyacetone phosphate + D-Glyceraldehyde | cytosol | 4.1.2.13 | NODE_3972_length_1577_cov_2_019054 | -
Mannose 1 phosphate guanylyltransferase | GTP + H+ + D-Mannose 1-phosphate → GDP-D-mannose + Diphosphate | cytosol | 2.7.7.13 | NODE_6302_length_1228_cov_1_768116 | -
D sorbitol dehydrogenase  D fructose producing | NAD+ + D-Sorbitol → D-Fructose + H+ + NADH | cytosol | 1.1.1.15 | NODE_1632_length_2656_cov_2_773164 or NODE_662_length_5003_cov_2_637227 | -